Cardiolipin Biosynthesis CL(10:0/14:0/16:1(11Z)/20:0) (PW004099)

Organism: Saccharomyces cerevisiae S288C
Source: YMDB

Reactions of these enzymes among the pathway's metabolites:
1. PA(10:0/14:0) + Hydrogen Ion + Cytidine triphosphate => Pyrophosphate + CDP-DG(10:0/14:0); enzyme: Phosphatidate cytidylyltransferase (CDS1), Phosphatidate cytidylyltransferase, mitochondrial (TAM41)
2. CDP-DG(10:0/14:0) + Glycerol 3-phosphate => PGP(16:0/16:0) + Hydrogen Ion + Cytidine monophosphate; enzyme: CDP-diacylglycerol--glycerol-3-phosphate 3-phosphatidyltransferase (PGS1)
3. PGP(16:0/16:0) + water => phosphate + PG(16:0/16:0); enzyme: Phosphatidylglycerophosphatase GEP4, mitochondrial (GEP4)
4. PG(16:0/16:0) + CDP-DG(16:1(11Z)/20:0) => Cytidine monophosphate + Hydrogen Ion + CL(10:0/14:0/16:1(11Z)/20:0); enzyme: Cardiolipin synthase (CRD1)
5. CL(10:0/14:0/16:1(11Z)/20:0) => 1-MLCL(0:0/16:0/16:0/16:0); enzyme: Cld1p (N1P9W4)
6. 2-MLCL(16:0/16:0/16:0/0:0) => CL(10:0/14:0/16:1(11Z)/20:0); enzyme: Taz1p (N1NWI7)

Proteins:
Probable 1-acyl-sn-glycerol-3-phosphate acyltransferase (SLC1, YDL052C, P33333); Glycerol-3-phosphate O-acyltransferase 1 (GPT1, YBL011W, P32784); Glycerol-3-phosphate O-acyltransferase 2 (GPT2, YKR067W, P36148); Lysophospholipid acyltransferase (ALE1, YOR175C, Q08548); CDP-diacylglycerol--glycerol-3-phosphate 3-phosphatidyltransferase (PGS1, YCL004W, P25578); Phosphatidate cytidylyltransferase (CDS1, YBR029C, P38221); Cardiolipin synthase (CRD1, YDL142C, Q07560); Lipase 5 (TGL5, YOR081C, Q12043); Lipase 4 (TGL4, YKR089C, P36165); Phosphatidylglycerophosphatase GEP4, mitochondrial (GEP4, YHR100C, P38812); Taz1p (N1NWI7); Cld1p (N1P9W4); Mitochondrial distribution and morphology protein 35 (MDM35, YKL053C-A, O60200); Mitochondrial distribution and morphology protein 10 (MDM10, YAL010C, P18409); Maintenance of mitochondrial morphology protein 1 (MMM1, YLL006W, P41800); Mitochondrial distribution and morphology protein 34 (MDM34, YGL219C, P53083); Phosphatidate cytidylyltransferase, mitochondrial (TAM41, YGR046W, P53230); Protein UPS1, mitochondrial (UPS1, YLR193C, Q05776); Lysophosphatidic acid:oleoyl-CoA acyltransferase 1 (LOA1, YPR139C, Q06508); Mitochondrial distribution and morphology protein 12 (MDM12, YOL009C, Q92328)

Metabolites:
Coenzyme A; Glycerol 3-phosphate; Pyrophosphate; LPA(16:0/0:0); Cytidine triphosphate; Palmityl-CoA; Dihydroxyacetone phosphate; Cytidine monophosphate; NADPH; NADP; hexadec-2-enoyl-CoA; palmitoyl-CoA; hydron; water; phosphate; PA(16:0/16:1(9Z)); CL(10:0/14:0/16:1(11Z)/20:0); 1-MLCL(0:0/16:0/16:0/16:0); 2-MLCL(16:0/16:0/16:0/0:0); CDP-DG(10:0/14:0); CDP-DG(16:1(11Z)/20:0); PA(10:0/14:0); PGP(16:0/16:0); PG(16:0/16:0); Glycerone phosphate